Cardiolipin Biosynthesis CL(8:0/10:0/15:0/23:0) (SMP0226279)

Organism: Homo sapiens
Category: Metabolite Pathway / Metabolic

Summary:
Cardiolipin (CL) is an important component of the inner mitochondrial membrane where it constitutes about 20% of the total lipid composition. It is essential for the optimal function of numerous enzymes that are involved in mitochondrial energy metabolism (Wikipedia). Cardiolipin biosynthesis occurs mainly in the mitochondria, but there also exists an alternative synthesis route for CDP-diacylglycerol that takes place in the endoplasmic reticulum. This second route may supplement this pathway. All membrane-localized enzymes are coloured dark green in the image. First, dihydroxyacetone phosphate (or glycerone phosphate) from glycolysis is used by the cytosolic enzyme glycerol-3-phosphate dehydrogenase [NAD(+)] to synthesize sn-glycerol 3-phosphate. Second, the mitochondrial outer membrane enzyme glycerol-3-phosphate acyltransferase esterifies an acyl-group to the sn-1 position of sn-glycerol 3-phosphate to form 1-acyl-sn-glycerol 3-phosphate (lysophosphatidic acid or LPA). Third, the enzyme 1-acyl-sn-glycerol-3-phosphate acyltransferase converts LPA into phosphatidic acid (PA or 1,2-diacyl-sn-glycerol 3-phosphate) by esterifying an acyl-group to the sn-2 position of the glycerol backbone. PA is then transferred to the inner mitochondrial membrane to continue cardiolipin synthesis. Fourth, magnesium-dependent phosphatidate cytidylyltransferase catalyzes the conversion of PA into CDP-diacylglycerol. Fifth, CDP-diacylglycerol--glycerol-3-phosphate 3-phosphatidyltransferase synthesizes phosphatidylglycerophosphate (PGP). Sixth, phosphatidylglycerophosphatase and protein-tyrosine phosphatase dephosphorylates PGP to form phosphatidylglycerol (PG). Last, cardiolipin synthase catalyzes the synthesis of cardiolipin by transferring a phosphatidyl group from a second CDP-diacylglycerol to PG. It requires a divalent metal cation cofactor.

Reactions among these elements:
1. Dihydroxyacetone phosphate + NADH => Glycerol 3-phosphate + NAD; enzyme: Glycerol-3-phosphate dehydrogenase [NAD(+)], cytoplasmic (GPD1)
2. Octanoyl-CoA + Glycerol 3-phosphate => Coenzyme A + LysoPA(8:0/0:0); enzyme: Glycerol-3-phosphate acyltransferase (GPAM)

Proteins:
Glycerol-3-phosphate dehydrogenase [NAD(+)], cytoplasmic (GPD1, P21695); 1-Acyl-sn-glycerol-3-phosphate acyltransferase epsilon (AGPAT5, Q9NUQ2); Phosphatidate cytidylyltransferase 2 (CDS2, O95674); CDP-diacylglycerol--glycerol-3-phosphate 3-phosphatidyltransferase, mitochondrial (PGS1, Q32NB8); Phosphatidylglycerophosphatase and protein-tyrosine phosphatase 1 (PTPMT1, Q8WUK0); Cardiolipin synthase (CRLS1, Q9UJA2); Glycerol-3-phosphate acyltransferase

Genes in the diagram:
GPAM

Metabolites:
Coenzyme A; Cytidine monophosphate; Cytidine triphosphate; Decanoyl-CoA; Dihydroxyacetone phosphate; Glycerol 3-phosphate; Hydrogen Ion; LysoPA(8:0/0:0); NAD; NADH; Octanoyl-CoA; PA(8:0/10:0); PG(16:0/16:0); Phosphate; Pyrophosphate; Water

References:
PMID 16678169, PMID 21173190, PMID 22409430, PMID 18238778, PMID 24549054, PMID 7772607, PMID 14702039, PMID 17974005